# Cardiolipin Biosynthesis CL(10:0/14:1(11Z)/20:1(11Z)/20:1(11Z)) (SMP0003644, PW004442)

Organism: Saccharomyces cerevisiae
Category: Metabolite Pathway / Metabolic

## Summary
The biosynthesis of cardiolipin (CL) begins in the endoplasmic reticulum. Glycerone phosphate interacts with an NADPH resulting in the release of NADP and glycerol 3-phosphate. Glycerol 3-phosphate reacts with glycerol-3-phosphate O-acyltransferase resulting in the release of 1-acyl-sn-glycerol 3-phosphate (lysophosphatidic acid or LysoPA). The resulting compound reacts with an acyl-CoA via lysophosphatidate acyltransferase, resulting in the release of a phosphatidic acid (PA or 1,2-diacyl-sn-glycerol 3-phosphate). Phosphatidic acid is transported to the mitochondrial outer membrane. Once in, it gets transported into the mitochondrial inner membrane. The phosphatidic acid reacts with cytidine triphosphate through a phosphatidate cytidyltransferase resulting in the release of a CDP-diacylglycerol (CDP-DG). The resulting compound reacts with a glycerol 3-phosphate through a CDP-diacylglycerol-glycerol-3-phosphate 3-phosphatidyltransferase resulting in the release of cytidine monophosphate and phosphatidylglycerophosphate (PGP). PGP reacts with phosphatidylglycerophosphatase GEP4 resulting in the release of phosphatidylglycerol (PG). PG reacts with a CDP-DG through a cardiolipin synthase resulting in the release of CL and cytidine monophosphate. Cardiolipin remodelling begins with the removal of an acyl chain to form 1-monolysocardiolipin (1-MLCL) via the lipase Cld1p. This is followed by the enzyme Taz1p transferring an acyl chain from a phospholipid (e.g. phosphatidylcholine) to reform cardiolipin.

## Reactions and transport
1. Hydrogen Ion + Glycerone phosphate + NADPH => NADP + Glycerol 3-phosphate
2. (2E)-Hexadecenoyl-CoA + Glycerol 3-phosphate => Coenzyme A + 1-palmitoylglycerol 3-phosphate; catalyst: Glycerol-3-phosphate O-acyltransferase (GPT2, SCT1)
3. Palmityl-CoA + 1-palmitoylglycerol 3-phosphate => Coenzyme A + PA(10:0/14:1(11Z)); catalyst: oleoyl-CoA: lysophosphatidate acyltransferase (LOA1, ALE1, TGL4, SLC1, TGL5)
4. Transport: PA(10:0/14:1(11Z)) [Endoplasmic Reticulum] => PA(10:0/14:1(11Z)) [Mitochondrial Outer Membrane]; transporter: ERMES COMPLEX (MMM1, MDM12, MDM10, MDM34)
5. Transport: PA(10:0/14:1(11Z)) [Mitochondrial Outer Membrane] => PA(10:0/14:1(11Z)) [Inner Membrane]; transporter: Ups1/Mdm35p heterodimer (UPS1, MDM35)
6. Cytidine triphosphate + Hydrogen Ion + PA(10:0/14:1(11Z)) => CDP-DG(10:0/14:1(11Z)) + Pyrophosphate; catalyst: Phosphatidate cytidylyltransferase (CDS1, TAM41); EC 2.7.7.41
7. CDP-DG(10:0/14:1(11Z)) + Glycerol 3-phosphate => Cytidine monophosphate + PGP(16:0/16:0) + Hydrogen Ion; catalyst: CDP-diacylglycerol--glycerol-3-phosphate 3-phosphatidyltransferase (PGS1); EC 2.7.8.5
8. Water + PGP(16:0/16:0) => PG(16:0/16:0) + Phosphate; catalyst: Phosphatidylglycerophosphatase GEP4, mitochondrial (GEP4); EC 3.1.3.27
9. PG(16:0/16:0) + CDP-DG(20:1(11Z)/20:1(11Z)) => Cytidine monophosphate + CL(10:0/14:1(11Z)/20:1(11Z)/20:1(11Z)) + Hydrogen Ion; catalyst: Cardiolipin synthase (CMP-forming) (CRD1); EC 2.7.8.41
10. CL(10:0/14:1(11Z)/20:1(11Z)/20:1(11Z)) => CL(10:0/14:1(11Z)/20:1(11Z)/20:1(11Z)) (the change is not specified)
11. CL(10:0/14:1(11Z)/20:1(11Z)/20:1(11Z)) => 1-MLCL(0:0/16:0/16:0/16:0); catalyst: lipase Cldp1 (CENPK1137D_3078)
12. 1-MLCL(0:0/16:0/16:0/16:0) => 2-MLCL(16:0/16:0/16:0/0:0)
13. 2-MLCL(16:0/16:0/16:0/0:0) => 2-MLCL(16:0/16:0/16:0/0:0) (the change is not specified)
14. 2-MLCL(16:0/16:0/16:0/0:0) => CL(10:0/14:1(11Z)/20:1(11Z)/20:1(11Z)); catalyst: transacylase Taz1p (CENPK1137D_1833)

## Proteins
Glycerol-3-phosphate O-acyltransferase 2 (GPT2, P36148); Glycerol-3-phosphate O-acyltransferase 1 (SCT1, P32784); acyl-CoA:lyso-phospholipid acyltransferase (ALE1, Q08548); Probable 1-acyl-sn-glycerol-3-phosphate acyltransferase (SLC1, P33333); Lipase 4 (TGL4, P36165); Lysophosphatidic acid:oleoyl-CoA acyltransferase 1 (LOA1, Q06508); Lipase 5 (TGL5, Q12043); CDP-diacylglycerol--glycerol-3-phosphate 3-phosphatidyltransferase (PGS1, P25578); Phosphatidate cytidylyltransferase, mitochondrial (TAM41, P53230); Phosphatidylglycerophosphatase GEP4, mitochondrial (GEP4, P38812); Protein UPS1, mitochondrial (UPS1, Q05776); Mitochondrial distribution and morphology protein 34 (MDM34, P53083); Phosphatidate cytidylyltransferase (CDS1, P38221); Mitochondrial distribution and morphology protein 35 (MDM35, O60200); Maintenance of mitochondrial morphology protein 1 (MMM1, P41800); Mitochondrial distribution and morphology protein 10 (MDM10, P18409); Mitochondrial distribution and morphology protein 12 (MDM12, Q92328); Cardiolipin synthase (CMP-forming) (CRD1, Q07560); lipase Cldp1 (CENPK1137D_3078, N1P9W4); transacylase Taz1p (CENPK1137D_1833, N1NWI7)

## Metabolites
(2E)-Hexadecenoyl-CoA; 1-MLCL(0:0/16:0/16:0/16:0); 1-palmitoylglycerol 3-phosphate; 2-MLCL(16:0/16:0/16:0/0:0); CDP-DG(10:0/14:1(11Z)); CDP-DG(20:1(11Z)/20:1(11Z)); CL(10:0/14:1(11Z)/20:1(11Z)/20:1(11Z)); Coenzyme A; Cytidine monophosphate; Cytidine triphosphate; Glycerol 3-phosphate; Glycerone phosphate; Hydrogen Ion; NADP; NADPH; PA(10:0/14:1(11Z)); PG(16:0/16:0); PGP(16:0/16:0); Palmityl-CoA; Phosphate; Pyrophosphate; Water

## References
PMID 8196651, PMID 7961476, PMID 15210723, PMID 7476212, PMID 8789261, PMID 9169874, PMID 11544256, PMID 8196765, PMID 24374639, PMID 7608137, PMID 1332308, PMID 8972579, PMID 8203164